One subsystem of AGORA2 Streptococcus sanguinis SK678, a genome-scale metabolic model of Streptococcus sanguinis SK678, version 2.01: 7 reactions and 8 genes.

reaction | equation | compartment | EC | gene rule | PMID
N-Acetyl-D-galactosaminyl-(N-acetylneuraminyl)-D-galactosyl-D-glucosylceramide Hydrolase | N-Acetyl-D-galactosaminyl-1,4-beta-N-acetylneuraminyl-2,3-alpha-D- galactosyl-1,4-beta-D-glucosylceramide + H2O <-> N-acetylneuraminate + GA2 | cytosol | - | HMPREF9392_RS01040 | -
(N-Acetylneuraminyl)-D-galactosyl-D-glucosylceramide hydrolase | beta-D-Galactosyl-1,4-beta-D-glucosylceramide + N-acetylneuraminate <-> alpha-N-acetylneuraminosyl-(2->3)-beta-D-galactosyl-(1->4)-beta-D-glucosylceramide(1-) + H2O | cytosol | - | HMPREF9392_RS01040 | -
beta-D-Galactosyl-1,4-beta-D-glucosylceramide galactohydrolase | beta-D-Galactosyl-1,4-beta-D-glucosylceramide + H2O <-> D-Galactose + D-glucosyl-N-acylsphingosine | cytosol | - | HMPREF9392_RS09870 or WP_032909463.1 or DQM63_RS10180 or HMPREF9392_RS00575 | -
beta-D-Galactosyl-1,4-beta-D-glucosylceramide galactohydrolase | beta-D-Galactosyl-1,4-beta-D-glucosylceramide + H2O <-> beta D-Galactose + D-glucosyl-N-acylsphingosine | cytosol | - | HMPREF9392_RS09870 or WP_032909463.1 or DQM63_RS10180 or HMPREF9392_RS00575 | -
Sphingomyelin Phosphodiesterase | H2O + sphingomyelin betaine -> choline phosphate(1-) + N-acylsphingosine + H+ | cytosol | 3.1.4.12 | HMPREF9392_RS00440 or WP_002903453.1 | -
Ceramide Glucosyltransferase | N-acylsphingosine + UDPglucose -> D-glucosyl-N-acylsphingosine + H+ + UDP | cytosol | 2.4.1.80 | WP_002903039.1 | -
Sialidase, Cytosol (Neu2) | N-acetylneuraminosyl-D-galactosyl-N-acetyl-D-galactosaminyl-(N-acetylneuraminosyl)-D-galactosyl-D-glucosylceramide dianion + H2O -> N-acetylneuraminate + ganglioside GM1 | cytosol | - | HMPREF9392_RS01040 | -

Genes: HMPREF9392_RS01040, HMPREF9392_RS09870, WP_032909463.1, DQM63_RS10180, HMPREF9392_RS00575, WP_002903039.1, HMPREF9392_RS00440, WP_002903453.1

Subsystem: Sphingolipid metabolism